Cardiolipin Biosynthesis CL(10:0/14:0/18:0/18:2(9Z,11Z)) (SMP0599380)

Organism: Rattus norvegicus
Category: Metabolite Pathway / Metabolic
Propagated by homology from SMP0177519

Description
Cardiolipin (CL) is an important component of the inner mitochondrial membrane where it constitutes about 20% of the total lipid composition. It is essential for the optimal function of numerous enzymes that are involved in mitochondrial energy metabolism (Wikipedia). Cardiolipin biosynthesis occurs mainly in the mitochondria, but there also exists an alternative synthesis route for CDP-diacylglycerol that takes place in the endoplasmic reticulum. This second route may supplement this pathway. All membrane-localized enzymes are coloured dark green in the image. First, dihydroxyacetone phosphate (or glycerone phosphate) from glycolysis is used by the cytosolic enzyme glycerol-3-phosphate dehydrogenase [NAD(+)] to synthesize sn-glycerol 3-phosphate. Second, the mitochondrial outer membrane enzyme glycerol-3-phosphate acyltransferase esterifies an acyl-group to the sn-1 position of sn-glycerol 3-phosphate to form 1-acyl-sn-glycerol 3-phosphate (lysophosphatidic acid or LPA). Third, the enzyme 1-acyl-sn-glycerol-3-phosphate acyltransferase converts LPA into phosphatidic acid (PA or 1,2-diacyl-sn-glycerol 3-phosphate) by esterifying an acyl-group to the sn-2 position of the glycerol backbone. PA is then transferred to the inner mitochondrial membrane to continue cardiolipin synthesis. Fourth, magnesium-dependent phosphatidate cytidylyltransferase catalyzes the conversion of PA into CDP-diacylglycerol. Fifth, CDP-diacylglycerol--glycerol-3-phosphate 3-phosphatidyltransferase synthesizes phosphatidylglycerophosphate (PGP). Sixth, phosphatidylglycerophosphatase and protein-tyrosine phosphatase dephosphorylates PGP to form phosphatidylglycerol (PG). Last, cardiolipin synthase catalyzes the synthesis of cardiolipin by transferring a phosphatidyl group from a second CDP-diacylglycerol to PG. It requires a divalent metal cation cofactor.

References
PMID 15057822, PMID 22673903, PMID 15489334, PMID 15632090